1163743.3 (emmamglass/PATHGENN): Nitrogen metabolism
Organism: Helicobacter pylori HUP-B14
4 reactions and 6 genes.
The model file names no subsystems; reactions are grouped by the subsystem or pathway that their identifiers have in BiGG, VMH, KEGG or MetaCyc, so a group may be only a fragment of its pathway.
Gene identifiers with a prefix, such as hcn:HPB14_04470, appear to be sequence matches in KEGG and can belong to other species.

1. ATP:carbamate phosphotransferase (rxn01016_c), EC 2.7.2.2
   Carbamate + ATP ⇌ ADP + Carbamoylphosphate  (cytosol)
   Genes: hcn:HPB14_04470 or haxi:HAALTHF_04080n or hcn:HPB14_05870

2. reduced ferredoxin:dinitrogen oxidoreductase (ATP-hydrolysing) (rxn06874_c), EC 1.18.6.1
   N2 + 16 H2O + 16 ATP + 8 Reducedferredoxin ⇌ 16 ADP + 16 Phosphate + 2 NH3 + 6 H+ + 8 Oxidizedferredoxin + H2  (cytosol)
   Genes: cfm:BJL90_12460

3. ethylnitronate:oxygen 2-oxidoreductase (nitrite-forming) (rxn14250_c), EC 1.13.12.16
   Ethylnitronate + FMNH2 + O2 + H+ ⇌ FMN + Acetaldehyde + Nitrite + H2O  (cytosol)
   Genes: hcn:HPB14_02800

4. ammonium-hydroxide:NADP+ oxidoreductase (rxn14028_c), EC 1.7.1.4
   3 NADH + 4 H+ + Nitrite → NH4OH + H2O + 3 NAD  (cytosol)
   Genes: pca:Pcar_2879